Isoleucine degradation in Brucella melitensis
Subsystem of Brucella melitensis 16M SEED model (ModelSEED/ProjectNotebooks), a genome-scale metabolic model of Brucella melitensis. It holds 9 reactions and 19 genes.

1. L-Isoleucine:2-oxoglutarate aminotransferase (rxn01575), EC 2.6.1.42
   2-Oxoglutarate + L-Isoleucine <-> L-Glutamate + 3MOP  (cytosol)
   Genes: peg.2672 and peg.2673

2. rxn07434, EC 1.2.4.4
   TPP + H+ + 3MOP -> CO2 + 2-Methyl-1-hydroxybutyl-TPP  (cytosol)
   Genes: peg.2120 or peg.2275 or (peg.2807 and peg.2808)

3. rxn07435, EC 1.2.4.4
   Lipoamide + 2-Methyl-1-hydroxybutyl-TPP <-> TPP + S-(2-Methylbutanoyl)-dihydrolipoamide-E  (cytosol)
   Genes: peg.2120 or peg.2275 or (peg.2807 and peg.2808)

4. (S)-2-methylbutanoyl-CoA:enzyme N6-(dihydrolipoyl)lysine (rxn06335), EC 2.3.1.168
   Dihydrolipoamide + 2-Methylbutyryl-CoA <-> CoA + S-(2-Methylbutanoyl)-dihydrolipoamide-E  (cytosol)
   Genes: peg.2119 or peg.2277 or peg.2806

5. (2S,3S)-3-hydroxy-2-methylbutanoyl-CoA:NAD+ oxidoreductase (rxn02933), EC 1.1.1.35
   NAD + 2-methyl-3-hydroxy-butyryl-CoA <-> NADH + H+ + 2-Methylacetoacetyl-CoA  (cytosol)
   Genes: peg.3080

6. Propanoyl-CoA:acetyl-CoA C-acyltransferase (rxn00676), EC 2.3.1.16
   Acetyl-CoA + Propionyl-CoA <-> CoA + 2-Methylacetoacetyl-CoA  (cytosol)
   Genes: peg.2556 or peg.274

7. (2S,3S)-3-Hydroxy-2-methylbutanoyl-CoA hydro-liase (rxn02934), EC 4.2.1.17
   2-methyl-3-hydroxy-butyryl-CoA <-> H2O + Tiglyl-CoA  (cytosol)
   Genes: peg.1521 or peg.2557

8. (S)-2-methylbutanoyl-CoA:acceptor 2,3-oxidoreductase (rxn02270), EC 1.3.99.3
   FAD + 2-Methylbutyryl-CoA <-> FADH2 + Tiglyl-CoA  (cytosol)
   Genes: peg.688

9. (S)-2-methylbutanoyl-CoA:oxygen 2,3-oxidoreductase (rxn02268), EC 1.3.99.2
   O2 + 2 2-Methylbutyryl-CoA -> 2 H2O + 2 Tiglyl-CoA  (cytosol)
   Genes: peg.2272 or peg.2552 or peg.2878 or peg.3083

Genes: peg.2672, peg.2673, peg.3080, peg.2556, peg.274, peg.2120, peg.2275, peg.2807, peg.2808, peg.2119, peg.2277, peg.2806, peg.1521, peg.2557, peg.688, peg.2272, peg.2552, peg.2878, peg.3083